One subsystem of KBase model GCF_000807255.1, a genome-scale metabolic model of Clostridium pasteurianum DSM 525 = ATCC 6013: 14 reactions and 10 genes.
The model file names no subsystems; reactions are grouped by the subsystem or pathway that their identifiers have in BiGG, VMH, KEGG or MetaCyc, so a group may be only a fragment of its pathway.

1. hydrogenase (ubiquinone-8: 2 protons), EC 1.18.99.1
   2 H+ [cytosol] + H2 [cytosol] + Ubiquinone-8 [cytosol] → 2 H+ [extracellular space] + Ubiquinol-8 [cytosol]
   Genes: CLPA_RS03405

2. lactate oxidation, EC 1.1.2.3
   L-Lactate + Ubiquinone-8 → Pyruvate + Ubiquinol-8  (cytosol)
   Genes: CLPA_RS08505 and CLPA_RS13420

3. formate dehydrogenase (quinone-8: 2 protons), EC 1.2.2.1
   Formate [cytosol] + 3 H+ [cytosol] + Ubiquinone-8 [cytosol] → CO2 [cytosol] + 2 H+ [extracellular space] + Ubiquinol-8 [cytosol]
   Genes: CLPA_RS04975

4. Nitrate reductase (Ubiquinol-8), EC 1.7.99.4
   2 H+ [cytosol] + Nitrate [cytosol] + Ubiquinol-8 [cytosol] → H2O [cytosol] + 2 H+ [extracellular space] + Nitrite [cytosol] + Ubiquinone-8 [cytosol]
   Genes: CLPA_RS16540

5. Nitrate reductase (Menaquinol-8)
   2 H+ [cytosol] + Nitrate [cytosol] + Menaquinol 8 [cytosol] ⇌ H2O [cytosol] + 2 H+ [extracellular space] + Nitrite [cytosol] + Menaquinone 8 [cytosol]
   Genes: CLPA_RS01975

6. Trimethylamine N-oxide reductase (menaquinol 8)
   H+ + (CH3)3NO + Menaquinol 8 ⇌ H2O + (CH3)3N + Menaquinone 8  (cytosol)
   Genes: CLPA_RS16605 and CLPA_RS01850 and CLPA_RS16600

7. Trimethylamine N-oxide reductase (demethylmenaquinol 8)
   H+ + (CH3)3NO + 2-Demethylmenaquinol 8 ⇌ H2O + (CH3)3N + 2-Demethylmenaquinone 8  (cytosol)
   Genes: CLPA_RS16605 and CLPA_RS01850 and CLPA_RS16600

8. quinone reductase, EC 1.6.5.2, 1.6.5.3
   NADH + H+ + 2-Demethylmenaquinone 8 → NAD + 2-Demethylmenaquinol 8  (cytosol)
   Genes: CLPA_RS02335

9. Dimethyl sulfoxide reductase (Demethylmenaquinol 8)
   DMSO + 2-Demethylmenaquinol 8 ⇌ H2O + Methyl sulfide + 2-Demethylmenaquinone 8  (cytosol)
   Genes: CLPA_RS16600 and CLPA_RS01850 and CLPA_RS16605

10. Dimethyl sulfoxide reductase (Menaquinol 8)
   DMSO + Menaquinol 8 ⇌ H2O + Methyl sulfide + Menaquinone 8  (cytosol)
   Genes: CLPA_RS16605 and CLPA_RS01850 and CLPA_RS16600

11. NADH dehydrogenase (menaquinone-8 & 0 protons), EC 1.6.5.3
   NADH + H+ + Menaquinone 8 → NAD + Menaquinol 8  (cytosol)
   Genes: CLPA_RS02335

12. L-Lactate dehydrogenase (menaquinone), EC 1.1.2.3
   L-Lactate + Menaquinone 8 → Pyruvate + Menaquinol 8  (cytosol)
   Genes: CLPA_RS08505 and CLPA_RS13420

13. Hydrogenase (menaquinone8: 2 protons), EC 1.18.99.1
   2 H+ [cytosol] + H2 [cytosol] + Menaquinone 8 [cytosol] → 2 H+ [extracellular space] + Menaquinol 8 [cytosol]
   Genes: CLPA_RS03405

14. Hydrogenase (Demethylmenaquinone-8: 2 protons), EC 1.18.99.1
   2 H+ [cytosol] + H2 [cytosol] + 2-Demethylmenaquinone 8 [cytosol] → 2 H+ [extracellular space] + 2-Demethylmenaquinol 8 [cytosol]
   Genes: CLPA_RS03405

Subsystem: Oxidative Phosphorylation